One subsystem of AGORA2 Streptococcus agalactiae LMG 15089, a genome-scale metabolic model of Streptococcus agalactiae LMG 15089, version 2.01: 6 reactions and 5 genes.

- Water + O-Phospho-4-hydroxy-L-threonine → 4-Hydroxy-L-threonine + hydrogenphosphate in the cytosol. 4-Hydroxy-L-threonine synthase (EC 4.2.3.1), encoded by WP_001029133.1 or SAG0085_RS115570.
- D-Erythrose 4-phosphate + Water + Nicotinamide adenine dinucleotide ⇌ 4-Phospho-D-erythronate + 2 proton + Nicotinamide adenine dinucleotide - reduced in the cytosol. Erythrose 4-phosphate dehydrogenase (EC 1.2.1.72), encoded by SAG0085_RS119220.
- Glyceraldehyde 3-phosphate + L-glutamine + D-ribulose 5-phosphate(2-) → L-glutamate + 3 Water + proton + hydrogenphosphate + Pyridoxal 5-phosphate in the cytosol. Pyridoxine biosynthesis glutamine amidotransferase (EC 2.4.2.-), no gene assigned.
- ATP + Pyridoxamine → ADP + proton + Pyridoxamine 5-phosphate in the cytosol. Pyridoxamine Kinase (EC 2.7.1.35), encoded by SAG0085_RS118195 or thrB [WP_001220327.1].
- ATP + Pyridoxal → ADP + proton + Pyridoxal 5-phosphate in the cytosol. Pyridoxal Kinase (EC 2.7.1.35), encoded by thrB [WP_001220327.1] or SAG0085_RS118195.
- ATP + Pyridoxine → ADP + proton + Pyridoxine 5-phosphate in the cytosol. Pyridoxine Kinase (EC 2.7.1.35), encoded by SAG0085_RS118195 or thrB [WP_001220327.1].

Subsystem: Vitamin B6 metabolism